AGORA 1.03 Peptoniphilus timonensis JC401: Exchange/demand reaction
Organism: Peptoniphilus timonensis JC401
138 reactions and 127 genes.

- ATP + H2O -> ADP + H+ + phosphate in the cytosol. Demand for ATP, Cytosolic, no gene assigned.
- -> DNA replication in the cytosol. DNA replication, encoded by (g.24182.CDS.283 or g.24182.CDS.665 or g.24182.CDS.580 or g.24182.CDS.185) and (g.24182.CDS.907 or g.24182.CDS.928 or g.24182.CDS.779) and unknown gene and g.24182.CDS.1158 and (g.24182.CDS.1573 or g.24182.CDS.1373) and g.24182.CDS.1316 and g.24182.CDS.148 and g.24182.CDS.429 and g.24182.CDS.1059 and unknown gene and g.24182.CDS.373 and unknown gene and g.24182.CDS.174 and unknown gene and g.24182.CDS.1178 and g.24182.CDS.498 and g.24182.CDS.1545 and (g.24182.CDS.126 or g.24182.CDS.680 or g.24182.CDS.299 or g.24182.CDS.547 or g.24182.CDS.401) and g.24182.CDS.383 and g.24182.CDS.306 and g.24182.CDS.608 and g.24182.CDS.886 and g.24182.CDS.979.
- -> Protein biosynthesis in the cytosol. Protein biosynthesis, encoded by g.24182.CDS.259 and g.24182.CDS.1119 and g.24182.CDS.798 and g.24182.CDS.171 and g.24182.CDS.118 and g.24182.CDS.1425 and g.24182.CDS.251 and g.24182.CDS.446 and g.24182.CDS.713 and g.24182.CDS.728 and g.24182.CDS.1171 and g.24182.CDS.1051 and g.24182.CDS.1414 and g.24182.CDS.1802 and g.24182.CDS.1412 and g.24182.CDS.136 and g.24182.CDS.1767 and g.24182.CDS.133 and g.24182.CDS.312 and g.24182.CDS.1625 and g.24182.CDS.1635 and g.24182.CDS.1155 and g.24182.CDS.683 and g.24182.CDS.751 and g.24182.CDS.577 and g.24182.CDS.479 and g.24182.CDS.1351 and g.24182.CDS.1528 and g.24182.CDS.1619 and g.24182.CDS.1518 and g.24182.CDS.1698 and g.24182.CDS.1253 and g.24182.CDS.708 and (g.24182.CDS.381 or g.24182.CDS.639) and g.24182.CDS.1193 and (g.24182.CDS.304 or g.24182.CDS.1695 or g.24182.CDS.1544 or g.24182.CDS.346) and (g.24182.CDS.793 or g.24182.CDS.972) and g.24182.CDS.1556 and g.24182.CDS.1634 and (g.24182.CDS.530 or g.24182.CDS.573) and g.24182.CDS.579 and g.24182.CDS.199 and g.24182.CDS.376 and g.24182.CDS.486 and g.24182.CDS.1515 and g.24182.CDS.1879 and g.24182.CDS.1042 and g.24182.CDS.1616 and g.24182.CDS.1183 and g.24182.CDS.1709 and g.24182.CDS.1258 and g.24182.CDS.790 and (g.24182.CDS.491 or g.24182.CDS.697) and g.24182.CDS.966 and g.24182.CDS.690 and g.24182.CDS.1057 and g.24182.CDS.1870 and g.24182.CDS.1342 and g.24182.CDS.1169 and g.24182.CDS.132 and g.24182.CDS.1385 and g.24182.CDS.117 and g.24182.CDS.1345 and g.24182.CDS.806 and g.24182.CDS.1660 and g.24182.CDS.366 and g.24182.CDS.1848 and g.24182.CDS.1652 and g.24182.CDS.1482 and g.24182.CDS.843 and g.24182.CDS.494 and g.24182.CDS.1039 and g.24182.CDS.393 and g.24182.CDS.1840 and g.24182.CDS.1663 and g.24182.CDS.1046 and (g.24182.CDS.1605 or g.24182.CDS.1843).
- -> RNA transcription in the cytosol. RNA transcription, encoded by (g.24182.CDS.868 or g.24182.CDS.115) and g.24182.CDS.54 and g.24182.CDS.660 and unknown gene and g.24182.CDS.1227 and g.24182.CDS.1578 and g.24182.CDS.1877 and g.24182.CDS.518 and g.24182.CDS.468 and g.24182.CDS.1216 and g.24182.CDS.904 and g.24182.CDS.374 and g.24182.CDS.1558.
Boundary reactions, cytosol, leaves the system: 5-Methylthio-D-ribose; L-homocysteine.
Boundary reactions, cytosol, both ways: 4,5-dihydroxy-2,3-pentanedione; Produced biomass; Peptidoglycan polymer (n-1 subunits).
Boundary reactions, extracellular space, both ways: 1,2-Diacyl-sn-glycerol (dioctadecanoyl, n-C18:0); meso-2,6-Diaminoheptanedioate; 2-Demethylmenaquinone 8; 2-Oxobutanoate; 3-methyl-2-oxopentanoate; acetate; acetaldehyde; N-acetyl-D-glucosamine; Adenine; Adenosylcobalamin; L-alanine; L-alanyl-L-aspartate; L-alanyl-L-glutamine; L-alanyl-L-glutamate; L-alanylglycine; L-alanyl-L-histidine; L-alanyl-L-leucine; L-alanyl-L-threonine; Allantoin; Arbutin; L-argininium(1+); L-asparagine; L-aspartate(1-); Biotin; calcium(2+); Cob(I)alamin; Cob(II)alamin; Cadmium; L-cysteinylglycine; Choline; Choline sulfate; Citrate; Chloride; carbon dioxide; Co2+; L-Carnitine; chromate; cytosine; Cu2+; L-cysteine; Cytidine; 2-deoxyadenosine; Deoxycytidine; Deoxyguanosine; 2-deoxy-D-ribose; Fe2+; Fe3+; Folate; Formate; D-Fructose; galactitol; D-Glucosamine; D-glucose; L-glutamine; L-glutamate(1-); Glycine; Glycyl-L-asparagine; Glycyl-L-aspartate; glycine betaine; Glycerol; glycolate; Gly-Cys; Glycyl-L-glutamine; Glycyl-L-glutamate; Glycylleucine; Glycyl-L-methionine; Glycylphenylalanine; Glycylproline; Glycyl-L-tyrosine; Guanine; proton; Water; Hg2+; L-histidine; Hypoxanthine; L-isoleucine; Indole; potassium; (R)-lactate; L-leucine; L-lysinium(1+); Maltose; D-Mannose; D-Methionine; L-methionine; L-methionyl-L-alanine; L-methionine-R-sulfoxide; L-Methionine Sulfoxide; magnesium; Mn2+; D-Mannitol; Menaquinone 8; Sodium; Nicotinate; Ammonium; O2; octadecanoate (n-C18:0); Lead; L-phenylalanine; Protoheme; hydrogenphosphate; (R)-Pantothenate; propionate; L-proline; Putrescine; Pyridoxamine; Pyridoxal; Pyridoxine; Ubiquinone-8; D-ribose; Riboflavin; Salicin; D-glucitol; L-serine; Siroheme; sulfate; Spermidine; Succinate; Sucrose; Thiamin; L-threonine; Thymidine; Trehalose; L-tryptophan; L-tyrosine; uracil; Uridine; L-valine; Zinc.

Genes: g.24182.CDS.283, g.24182.CDS.665, g.24182.CDS.580, g.24182.CDS.185, g.24182.CDS.907, g.24182.CDS.928, g.24182.CDS.779, g.24182.CDS.1158, g.24182.CDS.1573, g.24182.CDS.1373, g.24182.CDS.1316, g.24182.CDS.148, g.24182.CDS.429, g.24182.CDS.1059, g.24182.CDS.373, g.24182.CDS.174, g.24182.CDS.1178, g.24182.CDS.498, g.24182.CDS.1545, g.24182.CDS.126, g.24182.CDS.680, g.24182.CDS.299, g.24182.CDS.547, g.24182.CDS.401, g.24182.CDS.383, g.24182.CDS.306, g.24182.CDS.608, g.24182.CDS.886, g.24182.CDS.979, g.24182.CDS.259, g.24182.CDS.1119, g.24182.CDS.798, g.24182.CDS.171, g.24182.CDS.118, g.24182.CDS.1425, g.24182.CDS.251, g.24182.CDS.446, g.24182.CDS.713, g.24182.CDS.728, g.24182.CDS.1171, g.24182.CDS.1051, g.24182.CDS.1414, g.24182.CDS.1802, g.24182.CDS.1412, g.24182.CDS.136, g.24182.CDS.1767, g.24182.CDS.133, g.24182.CDS.312, g.24182.CDS.1625, g.24182.CDS.1635, g.24182.CDS.1155, g.24182.CDS.683, g.24182.CDS.751, g.24182.CDS.577, g.24182.CDS.479, g.24182.CDS.1351, g.24182.CDS.1528, g.24182.CDS.1619, g.24182.CDS.1518, g.24182.CDS.1698, g.24182.CDS.1253, g.24182.CDS.708, g.24182.CDS.381, g.24182.CDS.639, g.24182.CDS.1193, g.24182.CDS.304, g.24182.CDS.1695, g.24182.CDS.1544, g.24182.CDS.346, g.24182.CDS.793, g.24182.CDS.972, g.24182.CDS.1556, g.24182.CDS.1634, g.24182.CDS.530, g.24182.CDS.573, g.24182.CDS.579, g.24182.CDS.199, g.24182.CDS.376, g.24182.CDS.486, g.24182.CDS.1515, g.24182.CDS.1879, g.24182.CDS.1042, g.24182.CDS.1616, g.24182.CDS.1183, g.24182.CDS.1709, g.24182.CDS.1258, g.24182.CDS.790, g.24182.CDS.491, g.24182.CDS.697, g.24182.CDS.966, g.24182.CDS.690, g.24182.CDS.1057, g.24182.CDS.1870, g.24182.CDS.1342, g.24182.CDS.1169, g.24182.CDS.132, g.24182.CDS.1385, g.24182.CDS.117, g.24182.CDS.1345, g.24182.CDS.806, g.24182.CDS.1660, g.24182.CDS.366, g.24182.CDS.1848, g.24182.CDS.1652, g.24182.CDS.1482, g.24182.CDS.843, g.24182.CDS.494, g.24182.CDS.1039, g.24182.CDS.393, g.24182.CDS.1840, g.24182.CDS.1663, g.24182.CDS.1046, g.24182.CDS.1605, g.24182.CDS.1843, g.24182.CDS.868, g.24182.CDS.115, g.24182.CDS.54, g.24182.CDS.660, g.24182.CDS.1227, g.24182.CDS.1578, g.24182.CDS.1877, g.24182.CDS.518, g.24182.CDS.468, g.24182.CDS.1216, g.24182.CDS.904, g.24182.CDS.374, g.24182.CDS.1558